Pathway: Biosynthesis of secondary metabolites - Rhizobium phaseoli (part 3 of 3)
KEGG pathway rpha01110
Organism: Rhizobium phaseoli (Prokaryotes > Bacteria > Alphaproteobacteria > Rhizobium)
Genes are placed on KEGG's reference pathway by orthology. The organism may not use every step.

[Further reactions]
  sn-Glycerol 3-phosphate <=> Glycerone phosphate. sn-Glycerol 3-phosphate + NADP+ <=> Glycerone phosphate + NADPH + H+ (R00844, EC 1.1.1.94). Catalysed by glycerol-3-phosphate dehydrogenase (NAD(P)+): gpsA.
  sn-Glycerol 3-phosphate <=> Glycerone phosphate. sn-Glycerol 3-phosphate + FAD <=> Glycerone phosphate + FADH2 (R00848, EC 1.1.5.3). Catalysed by glycerol-3-phosphate dehydrogenase: AMC79_PD00267, glpD (AMC79_PD00355).
  sn-Glycerol 3-phosphate <=> 1-Acyl-sn-glycerol 3-phosphate. Acyl phosphate + sn-Glycerol 3-phosphate <=> 1-Acyl-sn-glycerol 3-phosphate + Orthophosphate (R12241, EC 2.3.1.275). Catalysed by acyl phosphate:glycerol-3-phosphate acyltransferase: plsY (AMC79_CH01676).
  D-Ribulose 5-phosphate <=> D-Xylulose 5-phosphate (R01529, EC 5.1.3.1). Catalysed by ribulose-phosphate 3-epimerase: rpe (AMC79_CH02410).
  2-Polyprenyl-6-methoxyphenol <=> 2-Polyprenyl-6-methoxy-1,4-benzoquinone. 2-Polyprenyl-6-methoxyphenol + Oxygen <=> 2-Polyprenyl-6-methoxy-1,4-benzoquinone + H2O (R08773, EC 1.14.13.-). Catalysed by 2-octaprenyl-6-methoxyphenol hydroxylase: AMC79_CH02153, AMC79_CH04193.
  2-Polyprenyl-6-methoxy-1,4-benzoquinone <=> 2-Polyprenyl-3-methyl-6-methoxy-1,4-benzoquinone. 2-Polyprenyl-6-methoxy-1,4-benzoquinone + S-Adenosyl-L-methionine <=> 2-Polyprenyl-3-methyl-6-methoxy-1,4-benzoquinone + S-Adenosyl-L-homocysteine (R08774). Catalysed by demethylmenaquinone methyltransferase / 2-methoxy-6-polyprenyl-1,4-benzoquinol methylase: ubiE.
  2-Polyprenyl-3-methyl-6-methoxy-1,4-benzoquinone <=> 2-Polyprenyl-3-methyl-5-hydroxy-6-methoxy-1,4-benzoquinone. 2-Polyprenyl-3-methyl-6-methoxy-1,4-benzoquinone + Reduced acceptor + Oxygen <=> 2-Polyprenyl-3-methyl-5-hydroxy-6-methoxy-1,4-benzoquinone + Acceptor + H2O (R08775, EC 1.14.13.-). Catalysed by 3-demethoxyubiquinol 3-hydroxylase: AMC79_CH02728.
  D-Fructose 1,6-bisphosphate <=> Glycerone phosphate + D-Glyceraldehyde 3-phosphate (R01068, EC 4.1.2.13). Catalysed by fructose-bisphosphate aldolase, class I: AMC79_CH03668.
  D-Glyceraldehyde 3-phosphate <=> Glycerone phosphate (R01015, EC 5.3.1.1). Catalysed by triosephosphate isomerase (TIM): tpiA-1 (AMC79_CH02323).
  D-Glyceraldehyde 3-phosphate <=> 3-Phospho-D-glyceroyl phosphate. D-Glyceraldehyde 3-phosphate + Orthophosphate + NAD+ <=> 3-Phospho-D-glyceroyl phosphate + NADH + H+ (R01061, EC 1.2.1.12). Catalysed by glyceraldehyde 3-phosphate dehydrogenase (phosphorylating): gap (AMC79_CH03663).
  D-Glyceraldehyde 3-phosphate + D-Fructose 6-phosphate <=> D-Erythrose 4-phosphate + D-Xylulose 5-phosphate. D-Fructose 6-phosphate + D-Glyceraldehyde 3-phosphate <=> D-Erythrose 4-phosphate + D-Xylulose 5-phosphate (R01067, EC 2.2.1.1). Catalysed by transketolase: AMC79_CH02524, AMC79_CH02525, cbbT (AMC79_CH03662), AMC79_PD00768, AMC79_PD00769.
  D-Glyceraldehyde 3-phosphate + Sedoheptulose 7-phosphate <=> D-Xylulose 5-phosphate + D-Ribose 5-phosphate. Sedoheptulose 7-phosphate + D-Glyceraldehyde 3-phosphate <=> D-Ribose 5-phosphate + D-Xylulose 5-phosphate (R01641, EC 2.2.1.1). Catalysed by transketolase: AMC79_CH02524, AMC79_CH02525, cbbT, AMC79_PD00768, AMC79_PD00769.
  D-Ribose 5-phosphate <=> 5-Phospho-alpha-D-ribose 1-diphosphate. ATP + D-Ribose 5-phosphate <=> AMP + 5-Phospho-alpha-D-ribose 1-diphosphate (R01049, EC 2.7.6.1). Catalysed by ribose-phosphate pyrophosphokinase: prs (AMC79_CH03182).
  D-Ribose 5-phosphate <=> D-Ribulose 5-phosphate (R01056, EC 5.3.1.6). Catalysed by ribose 5-phosphate isomerase A: rpiA (AMC79_CH02503).
  D-Glyceraldehyde 3-phosphate + Sedoheptulose 7-phosphate <=> D-Erythrose 4-phosphate + D-Fructose 6-phosphate. Sedoheptulose 7-phosphate + D-Glyceraldehyde 3-phosphate <=> D-Erythrose 4-phosphate + D-Fructose 6-phosphate (R08575, EC 2.2.1.2). Catalysed by transaldolase: tal (AMC79_CH03857).
  D-Fructose 6-phosphate <=> D-Fructose 1,6-bisphosphate. Diphosphate + D-Fructose 6-phosphate <=> Orthophosphate + D-Fructose 1,6-bisphosphate (R00764, EC 2.7.1.90). Catalysed by diphosphate-dependent phosphofructokinase: AMC79_CH03026.
  D-Mannose 1-phosphate <=> NDP-D-mannose (R11429). Catalysed by NDP-mannose synthase: AMC79_CH00801.
  2-Oxoadipate <=> Glutaryl-CoA. 2-Oxoadipate + CoA + NAD+ <=> Glutaryl-CoA + CO2 + NADH + H+ (R01933, EC 1.2.1.-). Catalysed by dihydrolipoyl dehydrogenase: lpdA, AMC79_CH04097, lpdV; 2-oxoglutarate dehydrogenase E2 component (dihydrolipoamide succinyltransferase): sucB.
  Glutaryl-CoA <=> Crotonoyl-CoA. Glutaryl-CoA + Electron-transferring flavoprotein <=> Crotonoyl-CoA + Reduced electron-transferring flavoprotein + CO2 (R02488, EC 1.3.8.6). Catalysed by glutaryl-CoA dehydrogenase: gcdH (AMC79_PB00222).
  Deacetylcephalosporin C <=> Cephalosporin C. Cephalosporin C + H2O <=> Deacetylcephalosporin C + Acetate (R03062, EC 3.1.1.41). Catalysed by cephalosporin-C deacetylase: AMC79_CH02658.
  Indole <=> L-Tryptophan. L-Serine + Indole <=> L-Tryptophan + H2O (R00674, EC 4.2.1.20). Catalysed by tryptophan synthase alpha chain: trpA; tryptophan synthase beta chain: trpB.
  L-Arginine <=> Urea + L-Ornithine. L-Arginine + H2O <=> L-Ornithine + Urea (R00551, EC 3.5.3.1). Catalysed by arginase: arcB (AMC79_CH04062).
  Urea <=> Urea-1-carboxylate. ATP + Urea + HCO3- <=> ADP + Orthophosphate + Urea-1-carboxylate (R00774, EC 6.3.4.6). Catalysed by urea/guanidine carboxylase: AMC79_PD00116.
  Urea-1-carboxylate <=> CO2. Urea-1-carboxylate + H2O <=> 2 CO2 + 2 Ammonia (R00005, EC 3.5.1.54). Catalysed by allophanate hydrolase: AMC79_PD00115.
  L-Arginine <=> L-Citrulline. L-Arginine + H2O <=> L-Citrulline + Ammonia (R00552, EC 3.5.3.6). Catalysed by arginine deiminase: arcA (AMC79_CH00131).
  L-Arginine <=> Agmatine. L-Arginine <=> Agmatine + CO2 (R00566, EC 4.1.1.19). Catalysed by arginine decarboxylase: AMC79_CH00125.
  Agmatine <=> Putrescine. Agmatine + H2O <=> Putrescine + Urea (R01157, EC 3.5.3.11). Catalysed by agmatinase: speB-1 (AMC79_CH01592).
  Propanoyl-CoA <=> (S)-Methylmalonyl-CoA. ATP + Propanoyl-CoA + HCO3- <=> ADP + Orthophosphate + (S)-Methylmalonyl-CoA (R01859, EC 6.4.1.3). Catalysed by propionyl-CoA carboxylase alpha subunit: pccA (AMC79_CH02365); propionyl-CoA carboxylase beta subunit: pccB (AMC79_CH02371); acetyl-CoA/propionyl-CoA/long-chain acyl-CoA carboxylase, biotin carboxylase, biotin carboxyl carrier protein: AMC79_CH03689.
  Prephenate <=> 3-(4-Hydroxyphenyl)pyruvate. Prephenate + NAD+ <=> 3-(4-Hydroxyphenyl)pyruvate + CO2 + NADH + H+ (R01728, EC 1.3.1.12). Catalysed by cyclohexadieny/prephenate dehydrogenase: tyrC.
  Isocitrate <=> Oxalosuccinate. Isocitrate + NADP+ <=> Oxalosuccinate + NADPH + H+ (R01899, EC 1.1.1.42). Catalysed by isocitrate dehydrogenase: icd (AMC79_CH02444).
  Oxalosuccinate <=> 2-Oxoglutarate. Oxalosuccinate <=> 2-Oxoglutarate + CO2 (R00268, EC 1.1.1.42). Catalysed by isocitrate dehydrogenase: icd.
  (S)-Malate <=> Fumarate. (S)-Malate <=> Fumarate + H2O (R01082, EC 4.2.1.2). Catalysed by fumarate hydratase, class I: fumA (AMC79_CH02509); fumarate hydratase, class II: fumC (AMC79_CH02506).
  D-Glucose 1-phosphate <=> alpha-D-Glucose 6-phosphate (R00959, EC 5.4.2.2). Catalysed by phosphoglucomutase: pgm (AMC79_CH03778).
  alpha-D-Glucose 6-phosphate <=> beta-D-Glucose 6-phosphate (R02739, EC 5.3.1.9). Catalysed by glucose-6-phosphate isomerase: pgi (AMC79_CH00516).
  beta-D-Glucose 6-phosphate <=> D-Glucono-1,5-lactone 6-phosphate. beta-D-Glucose 6-phosphate + NADP+ <=> D-Glucono-1,5-lactone 6-phosphate + NADPH + H+ (R02736, EC 1.1.1.363, 1.1.1.49). Catalysed by glucose-6-phosphate 1-dehydrogenase: zwf-1 (AMC79_CH00750), zwf-2 (AMC79_CH01231).
  D-Glucono-1,5-lactone 6-phosphate <=> 6-Phospho-D-gluconate. D-Glucono-1,5-lactone 6-phosphate + H2O <=> 6-Phospho-D-gluconate (R02035, EC 3.1.1.31). Catalysed by 6-phosphogluconolactonase: pgl (AMC79_CH00749).
  6-Phospho-D-gluconate <=> D-Ribulose 5-phosphate. 6-Phospho-D-gluconate + NADP+ <=> D-Ribulose 5-phosphate + CO2 + NADPH + H+ (R01528, EC 1.1.1.44). Catalysed by 6-phosphogluconate dehydrogenase: gnd (AMC79_CH02597), AMC79_CH03653.
  6-Phospho-D-gluconate <=> D-Ribulose 5-phosphate. 6-Phospho-D-gluconate + NAD+ <=> D-Ribulose 5-phosphate + CO2 + NADH + H+ (R10221, EC 1.1.1.343). Catalysed by 6-phosphogluconate dehydrogenase: gnd, AMC79_CH03653.
  beta-D-Glucose 6-phosphate <=> D-Glucono-1,5-lactone 6-phosphate. beta-D-Glucose 6-phosphate + NAD+ <=> D-Glucono-1,5-lactone 6-phosphate + NADH + H+ (R10907, EC 1.1.1.363). Catalysed by glucose-6-phosphate 1-dehydrogenase: zwf-1, zwf-2.
  alpha-D-Glucose 6-phosphate <=> beta-D-Fructose 6-phosphate (R02740, EC 5.3.1.9). Catalysed by glucose-6-phosphate isomerase: pgi.
  alpha-D-Glucose 6-phosphate <=> D-Fructose 6-phosphate (R13199, EC 5.3.1.9). Catalysed by glucose-6-phosphate isomerase: pgi.
  D-Glucose 1-phosphate <=> D-Glucose 6-phosphate (R08639, EC 5.4.2.2). Catalysed by phosphoglucomutase: pgm.
  D-Glucose 6-phosphate <=> D-Glucose. ATP + D-Glucose <=> ADP + D-Glucose 6-phosphate (R00299, EC 2.7.1.2). Catalysed by glucokinase: glk (AMC79_CH00221).
  D-Glucono-1,5-lactone <=> D-Gluconic acid. D-Glucono-1,5-lactone + H2O <=> D-Gluconic acid (R01519, EC 3.1.1.17). Catalysed by gluconolactonase: AMC79_CH03908, AMC79_PA00151, AMC79_PA00239.
  D-Gluconic acid <=> 6-Phospho-D-gluconate. ATP + D-Gluconic acid <=> ADP + 6-Phospho-D-gluconate (R01737, EC 2.7.1.12). Catalysed by gluconokinase: idnK-1 (AMC79_CH00784), idnK-2 (AMC79_PA00244).
  D-Glucose <=> D-Glucono-1,5-lactone. D-Glucose + Ubiquinone <=> D-Glucono-1,5-lactone + Ubiquinol (R06620, EC 1.1.5.2). Catalysed by quinoprotein glucose dehydrogenase: gcd (AMC79_CH01268).
  D-Glucose 6-phosphate <=> D-Fructose 6-phosphate (R00771, EC 5.3.1.9). Catalysed by glucose-6-phosphate isomerase: pgi.
  D-Glucose 6-phosphate <=> 1D-myo-Inositol 3-phosphate (R07324, EC 5.5.1.4). Catalysed by myo-inositol-1-phosphate synthase: AMC79_CH02891.
  1D-myo-Inositol 3-phosphate <=> myo-Inositol. 1D-myo-Inositol 3-phosphate + H2O <=> myo-Inositol + Orthophosphate (R01187, EC 3.1.3.25). Catalysed by myo-inositol-1(or 4)-monophosphatase: AMC79_CH00867, AMC79_CH02249, suhB-1 (AMC79_CH03684), AMC79_PD00202, suhB-2 (AMC79_PD00217).
  myo-Inositol <=> 2,4,6/3,5-Pentahydroxycyclohexanone. myo-Inositol + NAD+ <=> 2,4,6/3,5-Pentahydroxycyclohexanone + NADH + H+ (R01183, EC 1.1.1.18). Catalysed by myo-inositol 2-dehydrogenase / D-chiro-inositol 1-dehydrogenase: idhA-1 (AMC79_CH03335), iolG (AMC79_PA00280), idhA-2 (AMC79_PD00692).
  Starch <=> D-Glucose 1-phosphate. Starch + Orthophosphate <=> Amylose + D-Glucose 1-phosphate (R02111, EC 2.4.1.1). Catalysed by glycogen phosphorylase: glgP (AMC79_CH03774); 4-alpha-glucanotransferase: AMC79_PD00489.
  Starch <=> Maltose + Dextrin. Starch <=> Dextrin + Maltose (R02112, EC 3.2.1.1). Catalysed by maltose alpha-D-glucosyltransferase / alpha-amylase: treS (AMC79_CH02399), AMC79_PD00503.
  Maltodextrin <=> Maltose. Maltodextrin + H2O <=> Maltose (R11262, EC 3.2.1.1). Catalysed by maltose alpha-D-glucosyltransferase / alpha-amylase: treS, AMC79_PD00503.
  L-Homoserine <=> O-Succinyl-L-homoserine. Succinyl-CoA + L-Homoserine <=> CoA + O-Succinyl-L-homoserine (R01777, EC 2.3.1.46). Catalysed by homoserine O-succinyltransferase/O-acetyltransferase: metA (AMC79_CH04254).
  Succinate <=> Succinyl-CoA. ATP + Succinate + CoA <=> ADP + Orthophosphate + Succinyl-CoA (R00405, EC 6.2.1.5). Catalysed by succinyl-CoA synthetase alpha subunit: sucD (AMC79_CH04104); succinyl-CoA synthetase beta subunit: sucC (AMC79_CH04106).
  Succinate <=> Fumarate. Quinone + Succinate <=> Hydroquinone + Fumarate (R02164, EC 1.3.5.1). Catalysed by succinate dehydrogenase flavoprotein subunit: sdhA (AMC79_CH04113); succinate dehydrogenase iron-sulfur subunit: sdhB (AMC79_CH04111); succinate dehydrogenase cytochrome b subunit: sdhC (AMC79_CH04115); succinate dehydrogenase membrane anchor subunit: sdhD (AMC79_CH04114).
  L-Threonine <=> Glycine. L-Threonine <=> Glycine + Acetaldehyde (R00751, EC 4.1.2.48). Catalysed by threonine aldolase: ltaE (AMC79_CH03744).
  L-Threonine <=> 2-Oxobutanoate. L-Threonine <=> 2-Oxobutanoate + Ammonia (R00996, EC 4.3.1.19). Catalysed by threonine dehydratase: ilvA, AMC79_CH03711, eutB; L-serine/L-threonine ammonia-lyase: AMC79_CH04314.
  Penicillin <=> Penicilloic acid. Penicillin + H2O <=> Penicilloic acid (R06363, EC 3.5.2.6). Catalysed by beta-lactamase class A: blaP (AMC79_CH01267).
  Fe-coproporphyrin III <=> Coproporphyrin III. Fe-coproporphyrin III + 2 H+ <=> Coproporphyrin III + Fe2+ (R11329, EC 4.99.1.9). Catalysed by protoporphyrin/coproporphyrin ferrochelatase: hemH.
  Aminofructose 6-phosphate <=> Iminoerythrose 4-phosphate. Aminofructose 6-phosphate + D-Ribose 5-phosphate <=> Iminoerythrose 4-phosphate + Sedoheptulose 7-phosphate (R06590, EC 2.2.1.1). Catalysed by transketolase: AMC79_CH02524, AMC79_CH02525, cbbT, AMC79_PD00768, AMC79_PD00769.
  AMP <=> ADP. ATP + AMP <=> 2 ADP (R00127, EC 2.7.4.3). Catalysed by adenylate kinase: adk (AMC79_CH01740).
  IMP <=> 1-(5'-Phosphoribosyl)-5-formamido-4-imidazolecarboxamide. IMP + H2O <=> 1-(5'-Phosphoribosyl)-5-formamido-4-imidazolecarboxamide (R01127, EC 3.5.4.10). Catalysed by phosphoribosylaminoimidazolecarboxamide formyltransferase / IMP cyclohydrolase: purH (AMC79_CH04330).
  IMP <=> Xanthosine 5'-phosphate. IMP + NAD+ + H2O <=> Xanthosine 5'-phosphate + NADH + H+ (R01130, EC 1.1.1.205). Catalysed by IMP dehydrogenase: guaB (AMC79_CH00819).
  Xanthosine 5'-phosphate <=> Xanthine. Xanthosine 5'-phosphate + Diphosphate <=> Xanthine + 5-Phospho-alpha-D-ribose 1-diphosphate (R02142, EC 2.4.2.22, 2.4.2.8). Catalysed by hypoxanthine phosphoribosyltransferase: hpt (AMC79_CH04005); xanthine phosphoribosyltransferase: gpt (AMC79_CH01880).
  Xanthosine 5'-phosphate <=> Xanthosine. Xanthosine 5'-phosphate + H2O <=> Xanthosine + Orthophosphate (R02719, EC 3.1.3.5). Catalysed by 5'/3'-nucleotidase: surE-1 (AMC79_CH01954), surE-2 (AMC79_PD00739); 5'-nucleotidase / UDP-sugar diphosphatase: AMC79_CH03732.
  Xanthosine <=> Xanthine. Xanthosine + Orthophosphate <=> Xanthine + alpha-D-Ribose 1-phosphate (R02297, EC 2.4.2.1). Catalysed by purine-nucleoside phosphorylase: deoD (AMC79_CH00242).
  Sulfate <=> Adenylyl sulfate. ATP + Sulfate <=> Diphosphate + Adenylyl sulfate (R00529, EC 2.7.7.4). Catalysed by sulfate adenylyltransferase subunit 1: cysN (AMC79_CH01171); sulfate adenylyltransferase subunit 2: cysD (AMC79_CH01172).
  N-Acetylornithine <=> L-Ornithine. N-Acetylornithine + H2O <=> Acetate + L-Ornithine (R00669, EC 3.5.1.16). Catalysed by acetylornithine deacetylase: argE (AMC79_PD00569).
  Ethanol <=> Acetaldehyde. Ethanol + NADP+ <=> Acetaldehyde + NADPH + H+ (R00746, EC 1.1.1.2). Catalysed by alcohol dehydrogenase (NADP+): adhC (AMC79_CH02911).
  Ethanol <=> Acetaldehyde. Ethanol + NAD+ <=> Acetaldehyde + NADH + H+ (R00754, EC 1.1.1.1). Catalysed by S-(hydroxymethyl)glutathione dehydrogenase / alcohol dehydrogenase: adhI-1 (AMC79_CH02366), adhI-2 (AMC79_PD00609); alcohol dehydrogenase, propanol-preferring: adhA (AMC79_PA00205), AMC79_PC00036.
  5-Phosphoribosylamine <=> 5-Phospho-alpha-D-ribose 1-diphosphate. 5-Phosphoribosylamine + Diphosphate + L-Glutamate <=> L-Glutamine + 5-Phospho-alpha-D-ribose 1-diphosphate + H2O (R01072, EC 2.4.2.14). Catalysed by amidophosphoribosyltransferase: purF (AMC79_CH01458).
  L-Leucine <=> 4-Methyl-2-oxopentanoate. L-Leucine + 2-Oxoglutarate <=> 4-Methyl-2-oxopentanoate + L-Glutamate (R01090, EC 2.6.1.42). Catalysed by branched-chain amino acid aminotransferase: AMC79_CH01238, ilvE.
  Butanoyl-CoA <=> Crotonoyl-CoA. Butanoyl-CoA + FAD <=> FADH2 + Crotonoyl-CoA (R01175, EC 1.3.8.1, 1.3.8.7). Catalysed by butyryl-CoA dehydrogenase: AMC79_PA00094; acyl-CoA dehydrogenase: AMC79_CH04264, AMC79_PA00226.
  alpha-D-Glucose <=> beta-D-Glucose (R01602, EC 5.1.3.3). Catalysed by aldose 1-epimerase: AMC79_CH03896, galM (AMC79_CH04255).
  beta-D-Glucose <=> beta-D-Glucose 6-phosphate. ATP + beta-D-Glucose <=> ADP + beta-D-Glucose 6-phosphate (R01600, EC 2.7.1.2). Catalysed by glucokinase: glk.
  Apo-[acyl-carrier protein] <=> Acyl-carrier protein. CoA + Apo-[acyl-carrier protein] <=> Adenosine 3',5'-bisphosphate + Acyl-carrier protein (R01625, EC 2.7.8.7). Catalysed by holo-[acyl-carrier protein] synthase: acpS (AMC79_CH01414).
  alpha-D-Glucose <=> alpha-D-Glucose 6-phosphate. ATP + alpha-D-Glucose <=> ADP + alpha-D-Glucose 6-phosphate (R01786, EC 2.7.1.2). Catalysed by glucokinase: glk.
  (S)-3-Hydroxybutanoyl-CoA <=> Acetoacetyl-CoA. (S)-3-Hydroxybutanoyl-CoA + NAD+ <=> Acetoacetyl-CoA + NADH + H+ (R01975, EC 1.1.1.35). Catalysed by 3-hydroxyacyl-CoA dehydrogenase / enoyl-CoA hydratase / 3-hydroxybutyryl-CoA epimerase: fadJ (AMC79_CH00595).
  N-Acetylornithine <=> N-Acetyl-L-glutamate 5-semialdehyde. N-Acetylornithine + 2-Oxoglutarate <=> N-Acetyl-L-glutamate 5-semialdehyde + L-Glutamate (R02283, EC 2.6.1.11). Catalysed by acetylornithine/N-succinyldiaminopimelate aminotransferase: argD (AMC79_CH00556).
  Prunasin <=> Mandelonitrile. Prunasin + H2O <=> Mandelonitrile + D-Glucose (R02558, EC 3.2.1.21). Catalysed by beta-glucosidase: bglS-1, bglS-2; beta-glucosidase: AMC79_CH03829.
  (R,R)-Butane-2,3-diol <=> (R)-Acetoin. (R,R)-Butane-2,3-diol + NAD+ <=> (R)-Acetoin + NADH + H+ (R02946, EC 1.1.1.4). Catalysed by meso-butanediol dehydrogenase / (S,S)-butanediol dehydrogenase / diacetyl reductase: AMC79_CH02530.
  Prunasin <=> Amygdalin. Prunasin + D-Glucose <=> Amygdalin + H2O (R02985, EC 3.2.1.21). Catalysed by beta-glucosidase: bglS-1, bglS-2; beta-glucosidase: AMC79_CH03829.
  (S)-3-Hydroxybutanoyl-CoA <=> Crotonoyl-CoA. (S)-3-Hydroxybutanoyl-CoA <=> Crotonoyl-CoA + H2O (R03026, EC 4.2.1.150, 4.2.1.17). Catalysed by enoyl-CoA hydratase: fadB (AMC79_CH00397); short-chain-enoyl-CoA hydratase: AMC79_CH01768; 3-hydroxyacyl-CoA dehydrogenase / enoyl-CoA hydratase / 3-hydroxybutyryl-CoA epimerase: fadJ.
  (S)-2-Methylbutanoyl-CoA <=> 2-Methylbut-2-enoyl-CoA. (S)-2-Methylbutanoyl-CoA + Acceptor <=> 2-Methylbut-2-enoyl-CoA + Reduced acceptor (R03172, EC 1.3.8.1, 1.3.8.7). Catalysed by butyryl-CoA dehydrogenase: AMC79_PA00094; acyl-CoA dehydrogenase: AMC79_CH04264, AMC79_PA00226.
  Links (S)-2-Methylbutanoyl-CoA and CoA. (S)-2-Methylbutanoyl-CoA + Enzyme N6-(dihydrolipoyl)lysine <=> CoA + [Dihydrolipoyllysine-residue (2-methylpropanoyl)transferase] S-(2-methylbutanoyl)dihydrolipoyllysine (R03174, EC 2.3.1.168). Catalysed by 2-oxoisovalerate dehydrogenase E2 component (dihydrolipoyl transacylase): bkdB (AMC79_PA00097).
  (S,S)-Butane-2,3-diol <=> (S)-Acetoin. (S,S)-Butane-2,3-diol + NAD+ <=> (S)-Acetoin + NADH + H+ (R03707, EC 1.1.1.76). Catalysed by meso-butanediol dehydrogenase / (S,S)-butanediol dehydrogenase / diacetyl reductase: AMC79_CH02530; meso-butanediol dehydrogenase / (S,S)-butanediol dehydrogenase / diacetyl reductase: AMC79_CH01896, fabG-3, AMC79_PD00741.
  5-Phosphoribosylamine <=> 5'-Phosphoribosylglycinamide. ATP + 5-Phosphoribosylamine + Glycine <=> ADP + Orthophosphate + 5'-Phosphoribosylglycinamide (R04144, EC 6.3.4.13). Catalysed by phosphoribosylamine---glycine ligase: purD (AMC79_CH00915).
  5'-Phosphoribosylglycinamide <=> 5'-Phosphoribosyl-N-formylglycinamide. 10-Formyltetrahydrofolate + 5'-Phosphoribosylglycinamide <=> Tetrahydrofolate + 5'-Phosphoribosyl-N-formylglycinamide (R04325, EC 2.1.2.2). Catalysed by phosphoribosylglycinamide formyltransferase 1: purN (AMC79_CH01507).
  5'-Phosphoribosyl-N-formylglycinamide <=> 2-(Formamido)-N1-(5'-phosphoribosyl)acetamidine. ATP + 5'-Phosphoribosyl-N-formylglycinamide + L-Glutamine + H2O <=> ADP + Orthophosphate + 2-(Formamido)-N1-(5'-phosphoribosyl)acetamidine + L-Glutamate (R04463, EC 6.3.5.3). Catalysed by phosphoribosylformylglycinamidine synthase subunit PurS: purS (AMC79_CH02420); phosphoribosylformylglycinamidine synthase subunit PurQ / glutaminase: purQ; phosphoribosylformylglycinamidine synthase subunit PurL: purL (AMC79_CH02427).
  2-(Formamido)-N1-(5'-phosphoribosyl)acetamidine <=> Aminoimidazole ribotide. ATP + 2-(Formamido)-N1-(5'-phosphoribosyl)acetamidine <=> ADP + Orthophosphate + Aminoimidazole ribotide (R04208, EC 6.3.3.1). Catalysed by phosphoribosylformylglycinamidine cyclo-ligase: purM (AMC79_CH01508).
  Aminoimidazole ribotide <=> 5-Carboxyamino-1-(5-phospho-D-ribosyl)imidazole. ATP + Aminoimidazole ribotide + HCO3- <=> ADP + Orthophosphate + 5-Carboxyamino-1-(5-phospho-D-ribosyl)imidazole (R07404, EC 6.3.4.18). Catalysed by 5-(carboxyamino)imidazole ribonucleotide synthase: purK (AMC79_CH03706).
  5-Carboxyamino-1-(5-phospho-D-ribosyl)imidazole <=> 1-(5-Phospho-D-ribosyl)-5-amino-4-imidazolecarboxylate (R07405, EC 5.4.99.18). Catalysed by 5-(carboxyamino)imidazole ribonucleotide mutase: purE (AMC79_CH03705).
  1-(5-Phospho-D-ribosyl)-5-amino-4-imidazolecarboxylate <=> 1-(5'-Phosphoribosyl)-5-amino-4-(N-succinocarboxamide)-imidazole. ATP + 1-(5-Phospho-D-ribosyl)-5-amino-4-imidazolecarboxylate + L-Aspartate <=> ADP + Orthophosphate + 1-(5'-Phosphoribosyl)-5-amino-4-(N-succinocarboxamide)-imidazole (R04591, EC 6.3.2.6). Catalysed by phosphoribosylaminoimidazole-succinocarboxamide synthase: purC-1 (AMC79_CH02419), purC-2 (AMC79_CH03574).
  1-(5'-Phosphoribosyl)-5-amino-4-(N-succinocarboxamide)-imidazole <=> 1-(5'-Phosphoribosyl)-5-amino-4-imidazolecarboxamide. 1-(5'-Phosphoribosyl)-5-amino-4-(N-succinocarboxamide)-imidazole <=> Fumarate + 1-(5'-Phosphoribosyl)-5-amino-4-imidazolecarboxamide (R04559, EC 4.3.2.2). Catalysed by adenylosuccinate lyase: purB (AMC79_CH02413).
  1-(5'-Phosphoribosyl)-5-amino-4-imidazolecarboxamide <=> 1-(5'-Phosphoribosyl)-5-formamido-4-imidazolecarboxamide. 10-Formyltetrahydrofolate + 1-(5'-Phosphoribosyl)-5-amino-4-imidazolecarboxamide <=> Tetrahydrofolate + 1-(5'-Phosphoribosyl)-5-formamido-4-imidazolecarboxamide (R04560, EC 2.1.2.3). Catalysed by phosphoribosylaminoimidazolecarboxamide formyltransferase / IMP cyclohydrolase: purH.
  (2S,3S)-3-Hydroxy-2-methylbutanoyl-CoA <=> 2-Methylacetoacetyl-CoA. (2S,3S)-3-Hydroxy-2-methylbutanoyl-CoA + NAD+ <=> 2-Methylacetoacetyl-CoA + NADH + H+ (R04203, EC 1.1.1.35). Catalysed by 3-hydroxyacyl-CoA dehydrogenase / enoyl-CoA hydratase / 3-hydroxybutyryl-CoA epimerase: fadJ.
  (2S,3S)-3-Hydroxy-2-methylbutanoyl-CoA <=> 2-Methylbut-2-enoyl-CoA. (2S,3S)-3-Hydroxy-2-methylbutanoyl-CoA <=> 2-Methylbut-2-enoyl-CoA + H2O (R04204, EC 4.2.1.17). Catalysed by enoyl-CoA hydratase: fadB; 3-hydroxyacyl-CoA dehydrogenase / enoyl-CoA hydratase / 3-hydroxybutyryl-CoA epimerase: fadJ.
  2-Octaprenyl-6-methoxy-1,4-benzoquinone <=> 2-Octaprenyl-3-methyl-6-methoxy-1,4-benzoquinone. 2-Octaprenyl-6-methoxy-1,4-benzoquinone + S-Adenosyl-L-methionine <=> 2-Octaprenyl-3-methyl-6-methoxy-1,4-benzoquinone + S-Adenosyl-L-homocysteine (R04990). Catalysed by demethylmenaquinone methyltransferase / 2-methoxy-6-polyprenyl-1,4-benzoquinol methylase: ubiE.
  2-Octaprenyl-3-methyl-5-hydroxy-6-methoxy-1,4-benzoquinone <=> Ubiquinone-8. 2-Octaprenyl-3-methyl-5-hydroxy-6-methoxy-1,4-benzoquinone + S-Adenosyl-L-methionine <=> Ubiquinone-8 + S-Adenosyl-L-homocysteine (R05614, EC 2.1.1.64). Catalysed by 2-polyprenyl-6-hydroxyphenyl methylase / 3-demethylubiquinone-9 3-methyltransferase: ubiG.
  dTDP-6-deoxy-beta-L-talose <=> dTDP-L-rhamnose (R10279, EC 5.1.3.25). Catalysed by dTDP-L-rhamnose 4-epimerase: AMC79_PD00318.
  meso-2,3-Butanediol <=> (R)-Acetoin. meso-2,3-Butanediol + NAD+ <=> (R)-Acetoin + NADH + H+ (R10505, EC 1.1.1.-). Catalysed by meso-butanediol dehydrogenase / (S,S)-butanediol dehydrogenase / diacetyl reductase: AMC79_CH02530; meso-butanediol dehydrogenase / (S,S)-butanediol dehydrogenase / diacetyl reductase: AMC79_CH01896, fabG-3, AMC79_PD00741.
  Very-long-chain acyl-CoA <=> Very-long-chain alpha-carboxyacyl-CoA. ATP + Very-long-chain acyl-CoA + HCO3- <=> ADP + Orthophosphate + Very-long-chain alpha-carboxyacyl-CoA (R13256, EC 6.4.1.-). Catalysed by acetyl-CoA/propionyl-CoA/long-chain acyl-CoA carboxylase, biotin carboxylase, biotin carboxyl carrier protein: AMC79_CH03689.
  UDP-glucose <=> D-Glucose 1-phosphate. UTP + D-Glucose 1-phosphate <=> Diphosphate + UDP-glucose (R00289, EC 2.7.7.9). Catalysed by UTP--glucose-1-phosphate uridylyltransferase: exoN (AMC79_CH03738).
  D-Fructose <=> D-Fructose 6-phosphate. ATP + D-Fructose <=> ADP + D-Fructose 6-phosphate (R00760, EC 2.7.1.4). Catalysed by fructokinase: frk (AMC79_CH00514).
  Sucrose <=> D-Fructose. Sucrose + H2O <=> D-Fructose + D-Glucose (R00801, EC 3.2.1.20, 3.2.1.26). Catalysed by alpha-glucosidase: aglA (AMC79_CH00743), AMC79_CH03255; beta-fructofuranosidase: AMC79_PA00133, AMC79_PD00039.
  UDP-glucose <=> alpha,alpha'-Trehalose 6-phosphate. UDP-glucose + alpha-D-Glucose 6-phosphate <=> UDP + alpha,alpha'-Trehalose 6-phosphate (R02737, EC 2.4.1.15). Catalysed by trehalose 6-phosphate synthase: otsA (AMC79_CH00515).
  alpha,alpha'-Trehalose 6-phosphate <=> alpha,alpha-Trehalose. alpha,alpha'-Trehalose 6-phosphate + H2O <=> alpha,alpha-Trehalose + Orthophosphate (R02778, EC 3.1.3.12). Catalysed by trehalose 6-phosphate phosphatase: otsB (AMC79_PA00334).
  Links UDP-glucose and UDP-6-sulfoquinovose. UDP-glucose + Sulfite <=> UDP-6-sulfoquinovose + H2O (R05775, EC 3.13.1.1). Catalysed by UDP-sulfoquinovose synthase: AMC79_CH03631.
  (S)-3-Methyl-2-oxopentanoic acid + Enzyme N6-(lipoyl)lysine <=> [Dihydrolipoyllysine-residue (2-methylpropanoyl)transferase] S-(2-methylbutanoyl)dihydrolipoyllysine + CO2 (R04225, EC 1.2.4.4). Catalysed by 2-oxoisovalerate dehydrogenase E1 component subunit alpha: bkdA1 (AMC79_PA00095); 2-oxoisovalerate dehydrogenase E1 component subunit beta: bkdA2 (AMC79_PA00096).
  Prephytoene diphosphate <=> all-trans-Phytoene + Diphosphate (R07270, EC 2.5.1.32). Catalysed by 15-cis-phytoene synthase: AMC79_CH01961.
  Enzyme N6-(dihydrolipoyl)lysine + NAD+ <=> Enzyme N6-(lipoyl)lysine + NADH + H+ (R07618, EC 1.8.1.4). Catalysed by dihydrolipoyl dehydrogenase: lpdA, AMC79_CH04097, lpdV.

[Other genes on the map]
  hss (AMC79_CH03729): homospermidine synthase [K00808; EC 2.5.1.44]
  ppdK (AMC79_CH01047): pyruvate phosphate dikinase [K01006; EC 2.7.9.1]
  plsX (AMC79_CH01558): phosphate acyltransferase [K03621; EC 2.3.1.274]

[Modules complete in this genome]
  Valine/isoleucine biosynthesis, pyruvate => valine / 2-oxobutanoate => isoleucine (M00019)
  Cysteine biosynthesis, serine => cysteine (M00021)
  Shikimate pathway, phosphoenolpyruvate + erythrose-4P => chorismate (M00022)
  Tryptophan biosynthesis, chorismate => tryptophan (M00023)
  Phenylalanine biosynthesis, chorismate => phenylpyruvate => phenylalanine (M00024)
  C10-C20 isoprenoid biosynthesis, bacteria (M00364)
  Histidine biosynthesis, PRPP => histidine (M00026)
  Tyrosine biosynthesis, chorismate => arogenate => tyrosine (M00040)
  Glyoxylate cycle (M00012)
  Threonine biosynthesis, aspartate => homoserine => threonine (M00018)
  C5 isoprenoid biosynthesis, non-mevalonate pathway (M00096)
  Trehalose biosynthesis, D-glucose-1P => trehalose (M00565)
  Leucine biosynthesis, 2-oxoisovalerate => 2-oxoisocaproate (M00432)
  dTDP-L-Rha biosynthesis, Glc-1P => dTDP-L-Rha (M00793)
